Transport in Corynebacterium marinum DSM 44953
Subsystem of KBase model GCF_000835165.1, a genome-scale metabolic model of Corynebacterium marinum DSM 44953. It holds 44 reactions and 36 genes.
The model file names no subsystems; reactions are grouped by the subsystem or pathway that their identifiers have in BiGG, VMH, KEGG or MetaCyc, so a group may be only a fragment of its pathway.

1. Transport of dicarboxylates, extracellular, EC 2.A.56.-.-
   H+ [extracellular space] + Fumarate [extracellular space] ⇌ H+ [cytosol] + Fumarate [cytosol]
   Genes: B840_RS00510

2. Transport of succinate, extracellular, EC 2.A.56.-.-
   Succinate [extracellular space] + H+ [extracellular space] ⇌ Succinate [cytosol] + H+ [cytosol]
   Genes: B840_RS00510

3. L-methionine R-oxide transport via ABC system
   H2O [cytosol] + ATP [cytosol] + L-methionine R-oxide [extracellular space] → ADP [cytosol] + Phosphate [cytosol] + H+ [cytosol] + L-methionine R-oxide [cytosol]
   Genes: B840_RS00400 and B840_RS02325 and B840_RS00390 and B840_RS02315

4. Lead (Pb+2) ABC transporter
   H2O [cytosol] + ATP [cytosol] + Pb [cytosol] → ADP [cytosol] + Phosphate [cytosol] + H+ [cytosol] + Pb [extracellular space]
   Genes: B840_RS03260 and B840_RS12480 and B840_RS12555 and B840_RS11865 and B840_RS12490 and B840_RS12720 and B840_RS12620 and B840_RS01540

5. oligopeptide-transporting ATPase, EC 3.6.3.23, 3.A.1.5.-
   H2O [cytosol] + ATP [cytosol] + L-alanylglycine [extracellular space] → ADP [cytosol] + Phosphate [cytosol] + H+ [cytosol] + L-alanylglycine [cytosol]
   Genes: B840_RS09155 or (B840_RS09140 and B840_RS04375) or B840_RS06875

6. Dipeptide transport via ABC system (ala-thr), EC 3.A.1.5.-
   H2O [cytosol] + ATP [cytosol] + ala-L-Thr-L [extracellular space] → ADP [cytosol] + Phosphate [cytosol] + H+ [cytosol] + ala-L-Thr-L [cytosol]
   Genes: B840_RS09155 or (B840_RS09140 and B840_RS04375) or B840_RS06875

7. Dipeptide transport via ABC system (ala-glu), EC 3.A.1.5.-
   H2O [cytosol] + ATP [cytosol] + ala-L-glu-L [extracellular space] → ADP [cytosol] + Phosphate [cytosol] + H+ [cytosol] + ala-L-glu-L [cytosol]
   Genes: B840_RS09155 or (B840_RS09140 and B840_RS04375) or B840_RS06875

8. salicin transport via PEP:Pyr PTS
   Phosphoenolpyruvate [cytosol] + Salicin [extracellular space] ⇌ Pyruvate [cytosol] + Salicin-6P [cytosol]
   Genes: B840_RS05580 and B840_RS07280

9. oligopeptide-transporting ATPase, EC 3.6.3.23, 3.A.1.5.-
   H2O [cytosol] + ATP [cytosol] + Cys-Gly [extracellular space] → ADP [cytosol] + Phosphate [cytosol] + H+ [cytosol] + Cys-Gly [cytosol]
   Genes: B840_RS09155 or (B840_RS09140 and B840_RS04375) or B840_RS06875

10. Ammonia transport via diffusion
   NH3 [extracellular space] ⇌ NH3 [cytosol]
   Genes: B840_RS09820

11. oligopeptide-transporting ATPase, EC 3.6.3.23, 3.A.1.5.-
   H2O [cytosol] + ATP [cytosol] + Gly-Met [extracellular space] → ADP [cytosol] + Phosphate [cytosol] + H+ [cytosol] + Gly-Met [cytosol]
   Genes: B840_RS09155 or (B840_RS09140 and B840_RS04375) or B840_RS06875

12. cytochrome oxidase bo3 (ubiquinol-8: 2.5 protons)
   0.5 O2 [cytosol] + 2.5 H+ [cytosol] + Ubiquinol-8 [cytosol] → H2O [cytosol] + 2.5 H+ [extracellular space] + Ubiquinone-8 [cytosol]
   Genes: B840_RS01360 or (B840_RS08390 and B840_RS08385)

13. oligopeptide-transporting ATPase, EC 3.6.3.23, 3.A.1.5.-
   H2O [cytosol] + ATP [cytosol] + ala-L-asp-L [extracellular space] → ADP [cytosol] + Phosphate [cytosol] + H+ [cytosol] + ala-L-asp-L [cytosol]
   Genes: B840_RS09155 or (B840_RS09140 and B840_RS04375) or B840_RS06875

14. Gly-Phe ABC transporters, EC 3.A.1.5.-
   H2O [cytosol] + ATP [cytosol] + Gly-Phe [extracellular space] → ADP [cytosol] + Phosphate [cytosol] + H+ [cytosol] + Gly-Phe [cytosol]
   Genes: B840_RS09155 or (B840_RS09140 and B840_RS04375) or B840_RS06875

15. Gly-Cys ABC transporters, EC 3.A.1.5.-
   H2O [cytosol] + ATP [cytosol] + Gly-Cys [extracellular space] → ADP [cytosol] + Phosphate [cytosol] + H+ [cytosol] + Gly-Cys [cytosol]
   Genes: B840_RS09155 or (B840_RS09140 and B840_RS04375) or B840_RS06875

16. oligopeptide-transporting ATPase, EC 3.6.3.23, 3.A.1.5.-
   H2O [cytosol] + ATP [cytosol] + Gly-Gln [extracellular space] → ADP [cytosol] + Phosphate [cytosol] + H+ [cytosol] + Gly-Gln [cytosol]
   Genes: B840_RS09155 or (B840_RS09140 and B840_RS04375) or B840_RS06875

17. ZN2t4
   Zn2+ [cytosol] + H+ [extracellular space] + K+ [extracellular space] ⇌ Zn2+ [extracellular space] + H+ [cytosol] + K+ [cytosol]
   Genes: B840_RS05600 and B840_RS00085

18. Gly-Try ABC transporters, EC 3.A.1.5.-
   H2O [cytosol] + ATP [cytosol] + Gly-Tyr [extracellular space] → ADP [cytosol] + Phosphate [cytosol] + H+ [cytosol] + Gly-Tyr [cytosol]
   Genes: B840_RS09155 or (B840_RS09140 and B840_RS04375) or B840_RS06875

19. cobalt transport in/out via permease (no H+)
   Co2+ [cytosol] ⇌ Co2+ [extracellular space]
   Genes: B840_RS06035

20. L-methionine S-oxide transport via ABC system
   H2O [cytosol] + ATP [cytosol] + L-Methionine S-oxide [extracellular space] → ADP [cytosol] + Phosphate [cytosol] + H+ [cytosol] + L-Methionine S-oxide [cytosol]
   Genes: B840_RS00400 and B840_RS02325 and B840_RS00390 and B840_RS02315

21. oligopeptide-transporting ATPase, EC 3.6.3.23, 3.A.1.5.-
   H2O [cytosol] + ATP [cytosol] + Ala-Leu [extracellular space] → ADP [cytosol] + Phosphate [cytosol] + H+ [cytosol] + Ala-Leu [cytosol]
   Genes: B840_RS09155 or (B840_RS09140 and B840_RS04375) or B840_RS06875

22. cadminum transport out via antiport
   H+ [extracellular space] + K+ [extracellular space] + Cd2+ [cytosol] ⇌ H+ [cytosol] + K+ [cytosol] + Cd2+ [extracellular space]
   Genes: B840_RS05600 and B840_RS00085

23. oligopeptide-transporting ATPase, EC 3.6.3.23
   H2O [cytosol] + ATP [cytosol] + gly-asp-L [extracellular space] → ADP [cytosol] + Phosphate [cytosol] + H+ [cytosol] + gly-asp-L [cytosol]
   Genes: B840_RS09155 or (B840_RS09140 and B840_RS04375) or B840_RS06875

24. Hypoxanthine ion-coupled transport
   H+ [extracellular space] + HYXN [extracellular space] ⇌ H+ [cytosol] + HYXN [cytosol]
   Genes: B840_RS03135

25. Dipeptide transport via ABC system (gly-pro-L), EC 3.A.1.5.-
   H2O [cytosol] + ATP [cytosol] + gly-pro-L [extracellular space] → ADP [cytosol] + Phosphate [cytosol] + H+ [cytosol] + gly-pro-L [cytosol]
   Genes: B840_RS09155 or (B840_RS09140 and B840_RS04375) or B840_RS06875

26. sulfate transport in via proton symport, EC 2.A.53.-.-
   Sulfate [extracellular space] + H+ [extracellular space] ⇌ Sulfate [cytosol] + H+ [cytosol]
   Genes: B840_RS02290

27. cytochrome-c oxidase (H+/e- = 2), EC 1.9.3.1
   0.5 O2 [cytosol] + 6 H+ [cytosol] + 2 Cytochrome c2+ [cytosol] ⇌ H2O [cytosol] + 4 H+ [extracellular space] + 2 Cytochrome c3+ [cytosol]
   Genes: B840_RS10160 and B840_RS08400 and B840_RS08410

28. Gly-Leu ABC transporters, EC 3.A.1.5.-
   H2O [cytosol] + ATP [cytosol] + Gly-Leu [extracellular space] → ADP [cytosol] + Phosphate [cytosol] + H+ [cytosol] + Gly-Leu [cytosol]
   Genes: B840_RS09155 or (B840_RS09140 and B840_RS04375) or B840_RS06875

29. Biotin ABC transporter
   H2O [cytosol] + ATP [cytosol] + BIOT [extracellular space] → ADP [cytosol] + Phosphate [cytosol] + H+ [cytosol] + BIOT [cytosol]
   Genes: B840_RS07405

30. O2 transport via diffusion
   O2 [extracellular space] ⇌ O2 [cytosol]

31. choline transport via proton symport
   H+ [extracellular space] + Choline [extracellular space] ⇌ H+ [cytosol] + Choline [cytosol]
   Genes: B840_RS03490 and B840_RS04175

32. Dipeptide transport via ABC system (gly-glu)
   H2O [cytosol] + ATP [cytosol] + gly-glu-L [extracellular space] → ADP [cytosol] + Phosphate [cytosol] + H+ [cytosol] + gly-glu-L [cytosol]
   Genes: B840_RS09155 or (B840_RS09140 and B840_RS04375) or B840_RS06875

33. oligopeptide-transporting ATPase, EC 3.6.3.23, 3.A.1.5.-
   H2O [cytosol] + ATP [cytosol] + Ala-Gln [extracellular space] → ADP [cytosol] + Phosphate [cytosol] + H+ [cytosol] + Ala-Gln [cytosol]
   Genes: B840_RS09155 or (B840_RS09140 and B840_RS04375) or B840_RS06875

34. Uracil permease, EC 2.A.40.-.-
   H+ [extracellular space] + Uracil [extracellular space] ⇌ H+ [cytosol] + Uracil [cytosol]
   Genes: B840_RS07310

35. Dipeptide transport via ABC system (met-ala), EC 3.A.1.5.-
   H2O [cytosol] + ATP [cytosol] + met-L-ala-L [extracellular space] → ADP [cytosol] + Phosphate [cytosol] + H+ [cytosol] + met-L-ala-L [cytosol]
   Genes: B840_RS09155 or (B840_RS09140 and B840_RS04375) or B840_RS06875

36. Dipeptide transport via ABC system (gly-asn), EC 3.A.1.5.-
   H2O [cytosol] + ATP [cytosol] + gly-asn-L [extracellular space] → ADP [cytosol] + Phosphate [cytosol] + H+ [cytosol] + gly-asn-L [cytosol]
   Genes: B840_RS09155 or (B840_RS09140 and B840_RS04375) or B840_RS06875

37. oligopeptide-transporting ATPase, EC 3.6.3.23, 3.A.1.5.-
   H2O [cytosol] + ATP [cytosol] + Ala-His [extracellular space] → ADP [cytosol] + Phosphate [cytosol] + H+ [cytosol] + Ala-His [cytosol]
   Genes: B840_RS09155 or (B840_RS09140 and B840_RS04375) or B840_RS06875

38. CO2 transporter via diffusion
   CO2 [extracellular space] ⇌ CO2 [cytosol]

39. transport of 4-hydroxybenzyl alcohol [extraorganism-cytosol](passive)
   4-Hydroxy-benzylalcohol [cytosol] → 4-Hydroxy-benzylalcohol [extracellular space]

40. chlorideion transport out via diffusion
   Cl- [extracellular space] → Cl- [cytosol]

41. Copper transport via ABC system
   H2O [cytosol] + ATP [cytosol] + Cu2+ [extracellular space] → ADP [cytosol] + Phosphate [cytosol] + Cu2+ [cytosol] + H+ [cytosol]
   Genes: B840_RS03260 and B840_RS12480 and B840_RS11865 and B840_RS12555 and B840_RS01535 and B840_RS01540 and B840_RS12720 and B840_RS12620 and B840_RS12490

42. Copper-transporting ATPase, EC 3.6.3.-, 3.6.3.4, 3.A.3.-.-
   H2O [cytosol] + ATP [cytosol] + Cu2+ [cytosol] → ADP [cytosol] + Phosphate [cytosol] + Cu2+ [extracellular space] + H+ [cytosol]
   Genes: B840_RS03260 and B840_RS12480 and B840_RS11865 and B840_RS12555 and B840_RS01535 and B840_RS01540 and B840_RS12720 and B840_RS12620 and B840_RS12490

43. Mg2+-importing ATPase, EC 3.6.3.2, 7.2.2.m
   H2O [cytosol] + ATP [cytosol] + Mg [extracellular space] → ADP [cytosol] + Phosphate [cytosol] + H+ [cytosol] + Mg [cytosol]

44. magnesium transport in/out via permease (no H+), EC 1.A.35.-.-
   Mg [cytosol] ⇌ Mg [extracellular space]
   Genes: B840_RS06035

Genes: B840_RS00510, B840_RS00400, B840_RS02325, B840_RS00390, B840_RS02315, B840_RS03260, B840_RS12480, B840_RS12555, B840_RS11865, B840_RS12490, B840_RS12720, B840_RS12620, B840_RS01540, B840_RS09155, B840_RS09140, B840_RS04375, B840_RS06875, B840_RS05580, B840_RS07280, B840_RS01535, B840_RS09820, B840_RS01360, B840_RS08390, B840_RS08385, B840_RS05600, B840_RS00085, B840_RS06035, B840_RS03135, B840_RS02290, B840_RS10160, B840_RS08400, B840_RS08410, B840_RS07405, B840_RS03490, B840_RS04175, B840_RS07310